# Biosynthesis of secondary metabolites - Erwinia amylovora ATCC 49946 (part 3 of 3)
KEGG pathway eay01110
Organism: Erwinia amylovora ATCC 49946 (Prokaryotes > Bacteria > Enterobacteria > Erwinia)
The steps and any description are KEGG's general ones. This genome's genes are matched to them by orthology.

Further reactions:
sn-Glycerol 3-phosphate <=> 1-Acyl-sn-glycerol 3-phosphate. sn-Glycerol 3-phosphate + Acyl-CoA <=> 1-Acyl-sn-glycerol 3-phosphate + CoA (R00851, EC 2.3.1.15). Catalysed by glycerol-3-phosphate O-acyltransferase: plsB (EAM_0262).
sn-Glycerol 3-phosphate <=> 1-Acyl-sn-glycerol 3-phosphate. Acyl phosphate + sn-Glycerol 3-phosphate <=> 1-Acyl-sn-glycerol 3-phosphate + Orthophosphate (R12241, EC 2.3.1.275). Catalysed by acyl phosphate:glycerol-3-phosphate acyltransferase: EAM_3001.
D-Ribulose 5-phosphate <=> D-Xylulose 5-phosphate (R01529, EC 5.1.3.1). Catalysed by ribulose-phosphate 3-epimerase: rpe (EAM_3236).
2-Polyprenyl-6-methoxyphenol <=> 2-Polyprenyl-6-methoxy-1,4-benzoquinone. 2-Polyprenyl-6-methoxyphenol + Oxygen <=> 2-Polyprenyl-6-methoxy-1,4-benzoquinone + H2O (R08773, EC 1.14.13.-). Catalysed by 2-octaprenyl-6-methoxyphenol hydroxylase: ubiH.
2-Polyprenyl-6-methoxy-1,4-benzoquinone <=> 2-Polyprenyl-3-methyl-6-methoxy-1,4-benzoquinone. 2-Polyprenyl-6-methoxy-1,4-benzoquinone + S-Adenosyl-L-methionine <=> 2-Polyprenyl-3-methyl-6-methoxy-1,4-benzoquinone + S-Adenosyl-L-homocysteine (R08774). Catalysed by demethylmenaquinone methyltransferase / 2-methoxy-6-polyprenyl-1,4-benzoquinol methylase: ubiE.
2-Polyprenyl-3-methyl-6-methoxy-1,4-benzoquinone <=> 2-Polyprenyl-3-methyl-5-hydroxy-6-methoxy-1,4-benzoquinone. 2-Polyprenyl-3-methyl-6-methoxy-1,4-benzoquinone + Reduced acceptor + Oxygen <=> 2-Polyprenyl-3-methyl-5-hydroxy-6-methoxy-1,4-benzoquinone + Acceptor + H2O (R08775, EC 1.14.13.-). Catalysed by 3-demethoxyubiquinol 3-hydroxylase: ubiF.
D-Fructose 6-phosphate <=> D-Fructose 1,6-bisphosphate. ATP + D-Fructose 6-phosphate <=> ADP + D-Fructose 1,6-bisphosphate (R00756, EC 2.7.1.11). Catalysed by 6-phosphofructokinase 1: pfkA (EAM_0103).
D-Fructose 1,6-bisphosphate <=> Glycerone phosphate + D-Glyceraldehyde 3-phosphate (R01068, EC 4.1.2.13). Catalysed by fructose-bisphosphate aldolase, class II: fbaA (EAM_2811).
D-Glyceraldehyde 3-phosphate <=> Glycerone phosphate (R01015, EC 5.3.1.1). Catalysed by triosephosphate isomerase (TIM): tpiA (EAM_0111).
D-Glyceraldehyde 3-phosphate <=> 3-Phospho-D-glyceroyl phosphate. D-Glyceraldehyde 3-phosphate + Orthophosphate + NAD+ <=> 3-Phospho-D-glyceroyl phosphate + NADH + H+ (R01061, EC 1.2.1.12). Catalysed by glyceraldehyde 3-phosphate dehydrogenase (phosphorylating): gapA (EAM_1931).
D-Glyceraldehyde 3-phosphate + D-Fructose 6-phosphate <=> D-Erythrose 4-phosphate + D-Xylulose 5-phosphate. D-Fructose 6-phosphate + D-Glyceraldehyde 3-phosphate <=> D-Erythrose 4-phosphate + D-Xylulose 5-phosphate (R01067, EC 2.2.1.1). Catalysed by transketolase: tktB (EAM_2408), tktA (EAM_2814).
D-Glyceraldehyde 3-phosphate + Sedoheptulose 7-phosphate <=> D-Xylulose 5-phosphate + D-Ribose 5-phosphate. Sedoheptulose 7-phosphate + D-Glyceraldehyde 3-phosphate <=> D-Ribose 5-phosphate + D-Xylulose 5-phosphate (R01641, EC 2.2.1.1). Catalysed by transketolase: tktB, tktA.
D-Ribose 5-phosphate <=> 5-Phospho-alpha-D-ribose 1-diphosphate. ATP + D-Ribose 5-phosphate <=> AMP + 5-Phospho-alpha-D-ribose 1-diphosphate (R01049, EC 2.7.6.1). Catalysed by ribose-phosphate pyrophosphokinase: prsA (EAM_1582).
D-Ribose 5-phosphate <=> D-Ribulose 5-phosphate (R01056, EC 5.3.1.6). Catalysed by ribose 5-phosphate isomerase A: rpiA (EAM_2799).
D-Glyceraldehyde 3-phosphate + Sedoheptulose 7-phosphate <=> D-Erythrose 4-phosphate + D-Fructose 6-phosphate. Sedoheptulose 7-phosphate + D-Glyceraldehyde 3-phosphate <=> D-Erythrose 4-phosphate + D-Fructose 6-phosphate (R08575, EC 2.2.1.2). Catalysed by transaldolase: talB (EAM_0646), talA (EAM_2407).
D-Fructose 6-phosphate <=> D-Fructose 1,6-bisphosphate. D-Fructose 1,6-bisphosphate + H2O <=> D-Fructose 6-phosphate + Orthophosphate (R00762, EC 3.1.3.11). Catalysed by fructose-1,6-bisphosphatase II: glpX (EAM_0116); fructose-1,6-bisphosphatase I: fbp (EAM_0464).
2-Oxoadipate <=> Glutaryl-CoA. 2-Oxoadipate + CoA + NAD+ <=> Glutaryl-CoA + CO2 + NADH + H+ (R01933, EC 1.2.1.-). Catalysed by dihydrolipoyl dehydrogenase: lpdA; 2-oxoglutarate dehydrogenase E2 component (dihydrolipoamide succinyltransferase): sucB.
Indole <=> L-Tryptophan. L-Serine + Indole <=> L-Tryptophan + H2O (R00674, EC 4.2.1.20). Catalysed by tryptophan synthase alpha chain: trpA; tryptophan synthase beta chain: trpB.
S-Adenosyl-L-methionine <=> S-Adenosylmethioninamine. S-Adenosyl-L-methionine + H+ <=> S-Adenosylmethioninamine + CO2 (R00178, EC 4.1.1.50). Catalysed by S-adenosylmethionine decarboxylase: speD (EAM_0774).
Shikimate <=> 3-Dehydroshikimate. Shikimate + PQQ <=> 3-Dehydroshikimate + PQQH2 (R02415, EC 1.1.5.8). Catalysed by quinate dehydrogenase (quinone): qumA (EAM_2469).
L-Arginine <=> Agmatine. L-Arginine <=> Agmatine + CO2 (R00566, EC 4.1.1.19). Catalysed by arginine decarboxylase: speA (EAM_2825).
Agmatine <=> Putrescine. Agmatine + H2O <=> Putrescine + Urea (R01157, EC 3.5.3.11). Catalysed by agmatinase: speB (EAM_2823).
Prephenate <=> 3-(4-Hydroxyphenyl)pyruvate. Prephenate + NAD+ <=> 3-(4-Hydroxyphenyl)pyruvate + CO2 + NADH + H+ (R01728, EC 1.3.1.12). Catalysed by chorismate mutase / prephenate dehydrogenase: tyrA.
Isocitrate <=> Oxalosuccinate. Isocitrate + NADP+ <=> Oxalosuccinate + NADPH + H+ (R01899, EC 1.1.1.42). Catalysed by isocitrate dehydrogenase: icdA (EAM_1520).
Oxalosuccinate <=> 2-Oxoglutarate. Oxalosuccinate <=> 2-Oxoglutarate + CO2 (R00268, EC 1.1.1.42). Catalysed by isocitrate dehydrogenase: icdA.
(S)-Malate <=> Oxaloacetate. (S)-Malate + Quinone <=> Oxaloacetate + Hydroquinone (R00361, EC 1.1.5.4). Catalysed by malate dehydrogenase (quinone): mqo (EAM_0109), mqo (EAM_1744).
(S)-Malate <=> Fumarate. (S)-Malate <=> Fumarate + H2O (R01082, EC 4.2.1.2). Catalysed by fumarate hydratase, class I: fumA (EAM_1537); fumarate hydratase, class II: fumC (EAM_1705).
D-Glucose 1-phosphate <=> alpha-D-Glucose 6-phosphate (R00959, EC 5.4.2.2). Catalysed by phosphoglucomutase: pgm (EAM_1156).
alpha-D-Glucose 6-phosphate <=> beta-D-Glucose 6-phosphate (R02739, EC 5.1.3.15, 5.3.1.9). Catalysed by glucose-6-phosphate 1-epimerase: EAM_1932; glucose-6-phosphate isomerase: pgi (EAM_0254).
beta-D-Glucose 6-phosphate <=> D-Glucono-1,5-lactone 6-phosphate. beta-D-Glucose 6-phosphate + NADP+ <=> D-Glucono-1,5-lactone 6-phosphate + NADPH + H+ (R02736, EC 1.1.1.363, 1.1.1.49). Catalysed by glucose-6-phosphate 1-dehydrogenase: zwf (EAM_1995).
D-Glucono-1,5-lactone 6-phosphate <=> 6-Phospho-D-gluconate. D-Glucono-1,5-lactone 6-phosphate + H2O <=> 6-Phospho-D-gluconate (R02035, EC 3.1.1.31). Catalysed by 6-phosphogluconolactonase: pgl (EAM_1206).
6-Phospho-D-gluconate <=> D-Ribulose 5-phosphate. 6-Phospho-D-gluconate + NADP+ <=> D-Ribulose 5-phosphate + CO2 + NADPH + H+ (R01528, EC 1.1.1.44). Catalysed by 6-phosphogluconate dehydrogenase: gnd (EAM_2150).
6-Phospho-D-gluconate <=> D-Ribulose 5-phosphate. 6-Phospho-D-gluconate + NAD+ <=> D-Ribulose 5-phosphate + CO2 + NADH + H+ (R10221, EC 1.1.1.343). Catalysed by 6-phosphogluconate dehydrogenase: gnd.
beta-D-Glucose 6-phosphate <=> D-Glucono-1,5-lactone 6-phosphate. beta-D-Glucose 6-phosphate + NAD+ <=> D-Glucono-1,5-lactone 6-phosphate + NADH + H+ (R10907, EC 1.1.1.363). Catalysed by glucose-6-phosphate 1-dehydrogenase: zwf.
alpha-D-Glucose 6-phosphate <=> beta-D-Fructose 6-phosphate (R02740, EC 5.3.1.9). Catalysed by glucose-6-phosphate isomerase: pgi.
alpha-D-Glucose 6-phosphate <=> D-Fructose 6-phosphate (R13199, EC 5.3.1.9). Catalysed by glucose-6-phosphate isomerase: pgi.
D-Glucose 1-phosphate <=> D-Glucose 6-phosphate (R08639, EC 5.4.2.2). Catalysed by phosphoglucomutase: pgm.
D-Glucose 6-phosphate <=> D-Glucose. ATP + D-Glucose <=> ADP + D-Glucose 6-phosphate (R00299, EC 2.7.1.2). Catalysed by glucokinase: glk (EAM_2374).
D-Glucose <=> D-Glucono-1,5-lactone. D-Glucose + Quinone <=> D-Glucono-1,5-lactone + Hydroquinone (R00305, EC 1.1.5.9). Catalysed by glucose dehydrogenase: EAM_1912.
D-Gluconic acid <=> 6-Phospho-D-gluconate. ATP + D-Gluconic acid <=> ADP + 6-Phospho-D-gluconate (R01737, EC 2.7.1.12). Catalysed by gluconokinase: gntK (EAM_3275).
D-Glucose <=> D-Glucono-1,5-lactone. D-Glucose + Ubiquinone <=> D-Glucono-1,5-lactone + Ubiquinol (R06620, EC 1.1.5.2). Catalysed by quinoprotein glucose dehydrogenase: gcd (EAM_1088).
D-Glucose 6-phosphate <=> D-Fructose 6-phosphate (R00771, EC 5.3.1.9). Catalysed by glucose-6-phosphate isomerase: pgi.
1D-myo-Inositol 3-phosphate <=> myo-Inositol. 1D-myo-Inositol 3-phosphate + H2O <=> myo-Inositol + Orthophosphate (R01187, EC 3.1.3.25). Catalysed by myo-inositol-1(or 4)-monophosphatase: suhB (EAM_2495).
myo-Inositol <=> 2,4,6/3,5-Pentahydroxycyclohexanone. myo-Inositol + NAD+ <=> 2,4,6/3,5-Pentahydroxycyclohexanone + NADH + H+ (R01183, EC 1.1.1.18). Catalysed by myo-inositol 2-dehydrogenase / D-chiro-inositol 1-dehydrogenase: idh (EAM_3304).
Starch <=> D-Glucose 1-phosphate. Starch + Orthophosphate <=> Amylose + D-Glucose 1-phosphate (R02111, EC 2.4.1.1). Catalysed by glycogen phosphorylase: malP (EAM_3261), glgP (EAM_3268); 4-alpha-glucanotransferase: malQ (EAM_3260).
Starch <=> Maltose + Dextrin. Starch <=> Dextrin + Maltose (R02112, EC 3.2.1.1). Catalysed by alpha-amylase: amyA (EAM_2071).
Maltodextrin <=> Maltose. Maltodextrin + H2O <=> Maltose (R11262, EC 3.2.1.1). Catalysed by alpha-amylase: amyA.
alpha,alpha-Trehalose <=> D-Glucose. alpha,alpha-Trehalose + H2O <=> 2 D-Glucose (R00010, EC 3.2.1.28). Catalysed by alpha,alpha-trehalase: treF (EAM_0349), treA (EAM_1533).
L-Homoserine <=> O-Succinyl-L-homoserine. Succinyl-CoA + L-Homoserine <=> CoA + O-Succinyl-L-homoserine (R01777, EC 2.3.1.46). Catalysed by homoserine O-succinyltransferase/O-acetyltransferase: metA (EAM_0250).
O-Succinyl-L-homoserine <=> Succinate + L-Cystathionine. O-Succinyl-L-homoserine + L-Cysteine <=> L-Cystathionine + Succinate (R03260, EC 2.5.1.48). Catalysed by cystathionine gamma-synthase: metB (EAM_0133).
Succinate <=> Succinyl-CoA. ATP + Succinate + CoA <=> ADP + Orthophosphate + Succinyl-CoA (R00405, EC 6.2.1.5). Catalysed by succinyl-CoA synthetase alpha subunit: sucD (EAM_1175); succinyl-CoA synthetase beta subunit: sucC (EAM_1174).
Succinate <=> Fumarate. Quinone + Succinate <=> Hydroquinone + Fumarate (R02164, EC 1.3.5.1). Catalysed by succinate dehydrogenase flavoprotein subunit: sdhA (EAM_1170); succinate dehydrogenase iron-sulfur subunit: sdhB (EAM_1171); succinate dehydrogenase cytochrome b subunit: sdhC (EAM_1168); succinate dehydrogenase membrane anchor subunit: sdhD (EAM_1169).
L-Threonine <=> Glycine. L-Threonine <=> Glycine + Acetaldehyde (R00751, EC 4.1.2.48). Catalysed by threonine aldolase: ltaE (EAM_1315).
L-Threonine <=> 2-Oxobutanoate. L-Threonine <=> 2-Oxobutanoate + Ammonia (R00996, EC 4.3.1.19). Catalysed by threonine dehydratase: ilvA.
Fe-coproporphyrin III <=> Coproporphyrin III. Fe-coproporphyrin III + 2 H+ <=> Coproporphyrin III + Fe2+ (R11329, EC 4.99.1.9). Catalysed by protoporphyrin/coproporphyrin ferrochelatase: hemH.
Aminofructose 6-phosphate <=> Iminoerythrose 4-phosphate. Aminofructose 6-phosphate + D-Ribose 5-phosphate <=> Iminoerythrose 4-phosphate + Sedoheptulose 7-phosphate (R06590, EC 2.2.1.1). Catalysed by transketolase: tktB, tktA.
AMP <=> ADP. ATP + AMP <=> 2 ADP (R00127, EC 2.7.4.3). Catalysed by adenylate kinase: adk (EAM_1033).
IMP <=> 1-(5'-Phosphoribosyl)-5-formamido-4-imidazolecarboxamide. IMP + H2O <=> 1-(5'-Phosphoribosyl)-5-formamido-4-imidazolecarboxamide (R01127, EC 3.5.4.10). Catalysed by phosphoribosylaminoimidazolecarboxamide formyltransferase / IMP cyclohydrolase: purH (EAM_0249).
IMP <=> Xanthosine 5'-phosphate. IMP + NAD+ + H2O <=> Xanthosine 5'-phosphate + NADH + H+ (R01130, EC 1.1.1.205). Catalysed by IMP dehydrogenase: guaB (EAM_2465).
Xanthosine 5'-phosphate <=> Xanthine. Xanthosine 5'-phosphate + Diphosphate <=> Xanthine + 5-Phospho-alpha-D-ribose 1-diphosphate (R02142, EC 2.4.2.22, 2.4.2.8). Catalysed by hypoxanthine phosphoribosyltransferase: hpt (EAM_0783); xanthine phosphoribosyltransferase: gpt (EAM_0896).
Xanthosine 5'-phosphate <=> Xanthosine. Xanthosine 5'-phosphate + H2O <=> Xanthosine + Orthophosphate (R02719, EC 3.1.3.5). Catalysed by 5'-nucleotidase: nagD (EAM_1144); 5'/3'-nucleotidase: surE (EAM_2682); 5'-nucleotidase / UDP-sugar diphosphatase: ushA (EAM_1039).
Xanthosine <=> Xanthine. Xanthosine + Orthophosphate <=> Xanthine + alpha-D-Ribose 1-phosphate (R02297, EC 2.4.2.1). Catalysed by purine-nucleoside phosphorylase: deoD (EAM_0618); purine/pyrimidine-nucleoside phosphorylase: EAM_0938.
L-Asparagine <=> L-Aspartate. L-Asparagine + H2O <=> L-Aspartate + Ammonia (R00485, EC 3.5.1.1). Catalysed by L-asparaginase: ansA (EAM_1927); L-asparaginase / beta-aspartyl-peptidase: EAM_1285.
Sulfate <=> Adenylyl sulfate. ATP + Sulfate <=> Diphosphate + Adenylyl sulfate (R00529, EC 2.7.7.4). Catalysed by sulfate adenylyltransferase subunit 1: cysN (EAM_2689); sulfate adenylyltransferase subunit 2: cysD (EAM_2690).
L-Asparagine <=> L-Aspartate. ATP + L-Aspartate + L-Glutamine + H2O <=> AMP + Diphosphate + L-Asparagine + L-Glutamate (R00578, EC 6.3.5.4). Catalysed by asparagine synthase (glutamine-hydrolysing): EAM_0409, asnB (EAM_1143).
N-Acetylornithine <=> L-Ornithine. N-Acetylornithine + H2O <=> Acetate + L-Ornithine (R00669, EC 3.5.1.16). Catalysed by acetylornithine deacetylase: argE (EAM_0137).
Ethanol <=> Acetaldehyde. Ethanol + NADP+ <=> Acetaldehyde + NADPH + H+ (R00746, EC 1.1.1.2). Catalysed by alcohol/geraniol dehydrogenase (NADP+): EAM_3313; alcohol dehydrogenase (NADP+): EAM_0306, EAM_3413.
Ethanol <=> Acetaldehyde. Ethanol + NAD+ <=> Acetaldehyde + NADH + H+ (R00754, EC 1.1.1.1). Catalysed by S-(hydroxymethyl)glutathione dehydrogenase / alcohol dehydrogenase: adhC (EAM_2212); alcohol dehydrogenase, propanol-preferring: adhP (EAM_1064).
5-Phosphoribosylamine <=> 5-Phospho-alpha-D-ribose 1-diphosphate. 5-Phosphoribosylamine + Diphosphate + L-Glutamate <=> L-Glutamine + 5-Phospho-alpha-D-ribose 1-diphosphate + H2O (R01072, EC 2.4.2.14). Catalysed by amidophosphoribosyltransferase: purF (EAM_2318).
L-Leucine <=> 4-Methyl-2-oxopentanoate. L-Leucine + 2-Oxoglutarate <=> 4-Methyl-2-oxopentanoate + L-Glutamate (R01090, EC 2.6.1.42). Catalysed by branched-chain amino acid aminotransferase: ilvE, EAM_2126.
Butanoyl-CoA <=> Crotonoyl-CoA. Butanoyl-CoA + NAD+ <=> Crotonoyl-CoA + NADH + H+ (R01171, EC 1.3.1.44). Catalysed by enoyl-[acyl-carrier protein] reductase / trans-2-enoyl-CoA reductase (NAD+): EAM_1724.
alpha-D-Glucose <=> beta-D-Glucose (R01602, EC 5.1.3.3). Catalysed by aldose 1-epimerase: galM (EAM_1195).
beta-D-Glucose <=> beta-D-Glucose 6-phosphate. ATP + beta-D-Glucose <=> ADP + beta-D-Glucose 6-phosphate (R01600, EC 2.7.1.2). Catalysed by glucokinase: glk.
Apo-[acyl-carrier protein] <=> Acyl-carrier protein. CoA + Apo-[acyl-carrier protein] <=> Adenosine 3',5'-bisphosphate + Acyl-carrier protein (R01625, EC 2.7.8.7). Catalysed by holo-[acyl-carrier protein] synthase: acpS (EAM_2510); enterobactin synthetase component D / holo-[acyl-carrier protein] synthase: EAM_2254.
alpha-D-Glucose <=> alpha-D-Glucose 6-phosphate. ATP + alpha-D-Glucose <=> ADP + alpha-D-Glucose 6-phosphate (R01786, EC 2.7.1.2). Catalysed by glucokinase: glk.
(S)-3-Hydroxybutanoyl-CoA <=> Acetoacetyl-CoA. (S)-3-Hydroxybutanoyl-CoA + NAD+ <=> Acetoacetyl-CoA + NADH + H+ (R01975, EC 1.1.1.35). Catalysed by 3-hydroxyacyl-CoA dehydrogenase / enoyl-CoA hydratase / 3-hydroxybutyryl-CoA epimerase: fadJ (EAM_2346); 3-hydroxyacyl-CoA dehydrogenase / enoyl-CoA hydratase / 3-hydroxybutyryl-CoA epimerase / enoyl-CoA isomerase: fadB (EAM_0213).
N-Acetylornithine <=> N-Acetyl-L-glutamate 5-semialdehyde. N-Acetylornithine + 2-Oxoglutarate <=> N-Acetyl-L-glutamate 5-semialdehyde + L-Glutamate (R02283, EC 2.6.1.11). Catalysed by acetylornithine/N-succinyldiaminopimelate aminotransferase: argD (EAM_3227).
Prunasin <=> Mandelonitrile. Prunasin + H2O <=> Mandelonitrile + D-Glucose (R02558, EC 3.2.1.21). Catalysed by beta-glucosidase: bglX.
(R,R)-Butane-2,3-diol <=> (R)-Acetoin. (R,R)-Butane-2,3-diol + NAD+ <=> (R)-Acetoin + NADH + H+ (R02946, EC 1.1.1.4). Catalysed by (R,R)-butanediol dehydrogenase / meso-butanediol dehydrogenase / diacetyl reductase: EAM_2119.
Prunasin <=> Amygdalin. Prunasin + D-Glucose <=> Amygdalin + H2O (R02985, EC 3.2.1.21). Catalysed by beta-glucosidase: bglX.
(S)-3-Hydroxybutanoyl-CoA <=> Crotonoyl-CoA. (S)-3-Hydroxybutanoyl-CoA <=> Crotonoyl-CoA + H2O (R03026, EC 4.2.1.17). Catalysed by 3-hydroxyacyl-CoA dehydrogenase / enoyl-CoA hydratase / 3-hydroxybutyryl-CoA epimerase: fadJ; 3-hydroxyacyl-CoA dehydrogenase / enoyl-CoA hydratase / 3-hydroxybutyryl-CoA epimerase / enoyl-CoA isomerase: fadB.
5-Phosphoribosylamine <=> 5'-Phosphoribosylglycinamide. ATP + 5-Phosphoribosylamine + Glycine <=> ADP + Orthophosphate + 5'-Phosphoribosylglycinamide (R04144, EC 6.3.4.13). Catalysed by phosphoribosylamine---glycine ligase: purD (EAM_0248), EAM_0407.
5'-Phosphoribosylglycinamide <=> 5'-Phosphoribosyl-N-formylglycinamide. 10-Formyltetrahydrofolate + 5'-Phosphoribosylglycinamide <=> Tetrahydrofolate + 5'-Phosphoribosyl-N-formylglycinamide (R04325, EC 2.1.2.2). Catalysed by phosphoribosylglycinamide formyltransferase 1: purN (EAM_2442).
5'-Phosphoribosyl-N-formylglycinamide <=> 2-(Formamido)-N1-(5'-phosphoribosyl)acetamidine. ATP + 5'-Phosphoribosyl-N-formylglycinamide + L-Glutamine + H2O <=> ADP + Orthophosphate + 2-(Formamido)-N1-(5'-phosphoribosyl)acetamidine + L-Glutamate (R04463, EC 6.3.5.3). Catalysed by phosphoribosylformylglycinamidine synthase: purL (EAM_2502).
2-(Formamido)-N1-(5'-phosphoribosyl)acetamidine <=> Aminoimidazole ribotide. ATP + 2-(Formamido)-N1-(5'-phosphoribosyl)acetamidine <=> ADP + Orthophosphate + Aminoimidazole ribotide (R04208, EC 6.3.3.1). Catalysed by phosphoribosylformylglycinamidine cyclo-ligase: purM (EAM_2441).
Aminoimidazole ribotide <=> 5-Carboxyamino-1-(5-phospho-D-ribosyl)imidazole. ATP + Aminoimidazole ribotide + HCO3- <=> ADP + Orthophosphate + 5-Carboxyamino-1-(5-phospho-D-ribosyl)imidazole (R07404, EC 6.3.4.18). Catalysed by 5-(carboxyamino)imidazole ribonucleotide synthase: purK (EAM_1059).
5-Carboxyamino-1-(5-phospho-D-ribosyl)imidazole <=> 1-(5-Phospho-D-ribosyl)-5-amino-4-imidazolecarboxylate (R07405, EC 5.4.99.18). Catalysed by 5-(carboxyamino)imidazole ribonucleotide mutase: purE (EAM_1060).
1-(5-Phospho-D-ribosyl)-5-amino-4-imidazolecarboxylate <=> 1-(5'-Phosphoribosyl)-5-amino-4-(N-succinocarboxamide)-imidazole. ATP + 1-(5-Phospho-D-ribosyl)-5-amino-4-imidazolecarboxylate + L-Aspartate <=> ADP + Orthophosphate + 1-(5'-Phosphoribosyl)-5-amino-4-(N-succinocarboxamide)-imidazole (R04591, EC 6.3.2.6). Catalysed by phosphoribosylaminoimidazole-succinocarboxamide synthase: purC (EAM_2430).
1-(5'-Phosphoribosyl)-5-amino-4-(N-succinocarboxamide)-imidazole <=> 1-(5'-Phosphoribosyl)-5-amino-4-imidazolecarboxamide. 1-(5'-Phosphoribosyl)-5-amino-4-(N-succinocarboxamide)-imidazole <=> Fumarate + 1-(5'-Phosphoribosyl)-5-amino-4-imidazolecarboxamide (R04559, EC 4.3.2.2). Catalysed by adenylosuccinate lyase: purB (EAM_1515).
1-(5'-Phosphoribosyl)-5-amino-4-imidazolecarboxamide <=> 1-(5'-Phosphoribosyl)-5-formamido-4-imidazolecarboxamide. 10-Formyltetrahydrofolate + 1-(5'-Phosphoribosyl)-5-amino-4-imidazolecarboxamide <=> Tetrahydrofolate + 1-(5'-Phosphoribosyl)-5-formamido-4-imidazolecarboxamide (R04560, EC 2.1.2.3). Catalysed by phosphoribosylaminoimidazolecarboxamide formyltransferase / IMP cyclohydrolase: purH.
5'-Phosphoribosylglycinamide <=> 5'-Phosphoribosyl-N-formylglycinamide. Formate + ATP + 5'-Phosphoribosylglycinamide <=> ADP + Orthophosphate + 5'-Phosphoribosyl-N-formylglycinamide (R06974, EC 6.3.1.21). Catalysed by phosphoribosylglycinamide formyltransferase 2: purT (EAM_1994).
(2S,3S)-3-Hydroxy-2-methylbutanoyl-CoA <=> 2-Methylacetoacetyl-CoA. (2S,3S)-3-Hydroxy-2-methylbutanoyl-CoA + NAD+ <=> 2-Methylacetoacetyl-CoA + NADH + H+ (R04203, EC 1.1.1.35). Catalysed by 3-hydroxyacyl-CoA dehydrogenase / enoyl-CoA hydratase / 3-hydroxybutyryl-CoA epimerase: fadJ; 3-hydroxyacyl-CoA dehydrogenase / enoyl-CoA hydratase / 3-hydroxybutyryl-CoA epimerase / enoyl-CoA isomerase: fadB.
(2S,3S)-3-Hydroxy-2-methylbutanoyl-CoA <=> 2-Methylbut-2-enoyl-CoA. (2S,3S)-3-Hydroxy-2-methylbutanoyl-CoA <=> 2-Methylbut-2-enoyl-CoA + H2O (R04204, EC 4.2.1.17). Catalysed by 3-hydroxyacyl-CoA dehydrogenase / enoyl-CoA hydratase / 3-hydroxybutyryl-CoA epimerase: fadJ; 3-hydroxyacyl-CoA dehydrogenase / enoyl-CoA hydratase / 3-hydroxybutyryl-CoA epimerase / enoyl-CoA isomerase: fadB.
2-Octaprenyl-6-methoxy-1,4-benzoquinone <=> 2-Octaprenyl-3-methyl-6-methoxy-1,4-benzoquinone. 2-Octaprenyl-6-methoxy-1,4-benzoquinone + S-Adenosyl-L-methionine <=> 2-Octaprenyl-3-methyl-6-methoxy-1,4-benzoquinone + S-Adenosyl-L-homocysteine (R04990). Catalysed by demethylmenaquinone methyltransferase / 2-methoxy-6-polyprenyl-1,4-benzoquinol methylase: ubiE.
2-Octaprenyl-3-methyl-5-hydroxy-6-methoxy-1,4-benzoquinone <=> Ubiquinone-8. 2-Octaprenyl-3-methyl-5-hydroxy-6-methoxy-1,4-benzoquinone + S-Adenosyl-L-methionine <=> Ubiquinone-8 + S-Adenosyl-L-homocysteine (R05614, EC 2.1.1.64). Catalysed by 2-polyprenyl-6-hydroxyphenyl methylase / 3-demethylubiquinone-9 3-methyltransferase: ubiG.
Ethanol <=> Acetaldehyde. Ethanol + Ubiquinone <=> Acetaldehyde + Ubiquinol (R09479, EC 1.1.5.5). Catalysed by alcohol dehydrogenase (quinone), cytochrome c subunit: EAM_0338.
meso-2,3-Butanediol <=> (S)-Acetoin. meso-2,3-Butanediol + NAD+ <=> (S)-Acetoin + NADH + H+ (R10504, EC 1.1.1.-). Catalysed by (R,R)-butanediol dehydrogenase / meso-butanediol dehydrogenase / diacetyl reductase: EAM_2119.
UDP-glucose <=> D-Glucose 1-phosphate. UTP + D-Glucose 1-phosphate <=> Diphosphate + UDP-glucose (R00289, EC 2.7.7.9). Catalysed by UTP--glucose-1-phosphate uridylyltransferase: galU (EAM_1918), galF (EAM_2162).
D-Fructose <=> D-Fructose 6-phosphate. ATP + D-Fructose <=> ADP + D-Fructose 6-phosphate (R00760, EC 2.7.1.4). Catalysed by fructokinase: scrK (EAM_1598).
Sucrose <=> D-Fructose. Sucrose + H2O <=> D-Fructose + D-Glucose (R00801, EC 3.2.1.26). Catalysed by beta-fructofuranosidase: scrB (EAM_1595).
UDP-glucose <=> alpha,alpha'-Trehalose 6-phosphate. UDP-glucose + alpha-D-Glucose 6-phosphate <=> UDP + alpha,alpha'-Trehalose 6-phosphate (R02737, EC 2.4.1.15). Catalysed by trehalose 6-phosphate synthase: otsA (EAM_2035), EAM_2272.
alpha,alpha'-Trehalose 6-phosphate <=> alpha,alpha-Trehalose. alpha,alpha'-Trehalose 6-phosphate + H2O <=> alpha,alpha-Trehalose + Orthophosphate (R02778, EC 3.1.3.12). Catalysed by trehalose 6-phosphate phosphatase: otsB (EAM_2036).
Enzyme N6-(dihydrolipoyl)lysine + NAD+ <=> Enzyme N6-(lipoyl)lysine + NADH + H+ (R07618, EC 1.8.1.4). Catalysed by dihydrolipoyl dehydrogenase: lpdA.
Sinigrin-6-phosphate + H2O <=> Allyl isothiocyanate + Sulfate + D-Glucose 6-phosphate (R13792, EC 3.2.1.86). Catalysed by 6-phospho-beta-glucosidase: bglY (EAM_2933), bglA (EAM_2934).

Other genes on the map:
glpE (EAM_3264): thiosulfate sulfurtransferase [K02439; EC 2.8.1.1]
plsX (EAM_1455): fatty acid/phospholipid synthesis protein [K03621; EC 2.3.1.274]
pvcB (EAM_1750): putative siderophore biosynthesis protein [K22874; EC 1.14.20.9, 1.14.20.10]
pvcA (EAM_1751): putative siderophore biosynthesis protein [K22952; EC 4.1.99.24]

Modules complete in this genome:
Valine/isoleucine biosynthesis, pyruvate => valine / 2-oxobutanoate => isoleucine (M00019)
Cysteine biosynthesis, serine => cysteine (M00021)
Shikimate pathway, phosphoenolpyruvate + erythrose-4P => chorismate (M00022)
Tryptophan biosynthesis, chorismate => tryptophan (M00023)
Phenylalanine biosynthesis, chorismate => phenylpyruvate => phenylalanine (M00024)
Riboflavin biosynthesis, plants and bacteria, GTP => riboflavin/FMN/FAD (M00125)
C10-C20 isoprenoid biosynthesis, bacteria (M00364)
Histidine biosynthesis, PRPP => histidine (M00026)
Ubiquinone biosynthesis, prokaryotes, chorismate (+ polyprenyl-PP) => ubiquinol (M00117)
Pantothenate biosynthesis, valine/L-aspartate => pantothenate (M00119)
Threonine biosynthesis, aspartate => homoserine => threonine (M00018)
Heme biosynthesis, plants and bacteria, glutamate => heme (M00121)
C5 isoprenoid biosynthesis, non-mevalonate pathway (M00096)
Leucine biosynthesis, 2-oxoisovalerate => 2-oxoisocaproate (M00432)
Siroheme biosynthesis, glutamyl-tRNA => siroheme (M00846)
Kanosamine biosynthesis, glucose-6P => kanosamine (M00877)
